One subsystem of Path2Models BMID000000140299, a genome-scale metabolic model of Legionella pneumophila (strain Corby): 2 reactions and 2 genes.
The model assigns no subsystems; reactions are grouped by the KEGG pathway of their KEGG reaction, so a group may be only a fragment of its pathway. Arrows are two-way because the pipeline did not curate directions.

reaction | equation | compartment | EC | gene rule | PMID
(S)-3-hydroxyacyl-CoA:NAD+ oxidoreductase | H(+) + NADH(2-) + 3-oxoadipyl-CoA(5-) <-> 3-hydroxyadipyl-CoA + NAD(+) | intracellular | 1.1.1.157, 1.1.1.35 | LPC_1415 or LPC_1023 | -
(3S)-3-hydroxyacyl-CoA hydro-lyase | H2O + 2,3-didehydroadipoyl-CoA <-> 3-hydroxyadipyl-CoA | intracellular | 4.2.1.17 | LPC_1023 | -

Subsystem: Caprolactam degradation